One subsystem of ModelinRefCondition_btn (SystemsBioinformatics/cbmpy), a genome-scale metabolic model of an organism or community that the file does not name: 3 reactions.
The model file names no subsystems; reactions are grouped by the subsystem or pathway that their identifiers have in BiGG, VMH, KEGG or MetaCyc, so a group may be only a fragment of its pathway.

1. beta-ketoacyl-ACP synthase, EC 2.3.1.-, 2.3.1.179, 2.3.1.180
   H+ + Malonyl-[acyl-carrier protein] + Acetyl-ACP -> CO2 + Acetoacetyl-ACP + acyl carrier protein  (cytosol)

2. Malonyl-CoA-ACP transacylase, EC 2.3.1.-, 2.3.1.0, 2.3.1.39
   acyl carrier protein + Malonyl-CoA <-> Malonyl-[acyl-carrier protein] + CoA  (cytosol)

3. beta-ketoacyl-ACP synthase (2), EC 2.3.1.180
   H+ + Malonyl-[acyl-carrier protein] + Acetyl-CoA -> CO2 + Acetoacetyl-ACP + CoA  (cytosol)

Subsystem: Membrane Lipid Metabolism